One subsystem of SRR9220546.asm1 (Gibbons-Lab/2021_microbiome_course_data), a genome-scale metabolic model of an organism or community that the file does not name: 10 reactions and 3 genes.
The model file names no subsystems; reactions are grouped by the subsystem or pathway that their identifiers have in BiGG, VMH, KEGG or MetaCyc, so a group may be only a fragment of its pathway.

1. TNT nitroreductase 4 Hydroxylamino 2 6 dinitrotoluene
   H+ + 2 NADPH + 2 4 6 Trinitrotoluene -> 4 Hydroxylamino 2 6 dinitrotoluene + H2O + 2 NADP+  (cytosol)
   Genes: k141_129_8 or k141_180_59

2. 2 4 6 dinitrotoluene meisenheimer dihydrideTNT derived hydroxylamines condensation
   4 Hydroxylamino 2 6 dinitrotoluene + 2 4 6 trinitrotoluene Meisenheimer dihydride complex -> N N bis 3 5 dinitrotolyl amine + H2O + Nitrite  (cytosol)
   Genes: none (spontaneous)

3. N N bis 3 5 dinitrotolyl  amine extrusion pump
   N N bis 3 5 dinitrotolyl amine [cytosol] + H+ [periplasm] -> N N bis 3 5 dinitrotolyl amine [extracellular space] + H+ [cytosol]

4. TNT nitroreductase 4 Hydroxylamino 2 6 dinitrotoluene
   H+ + 2 NADH + 2 4 6 Trinitrotoluene -> 4 Hydroxylamino 2 6 dinitrotoluene + H2O + 2 NAD+  (cytosol)
   Genes: k141_108_3 or k141_129_8

5. TNT nitroreductase 2 Hydroxylamino 4 6 dinitrotoluene
   H+ + 2 NADPH + 2 4 6 Trinitrotoluene -> 2 Hydroxylamino 4 6 dinitrotoluene + H2O + 2 NADP+  (cytosol)
   Genes: k141_129_8

6. 2 4 6 dinitrotoluene meisenheimer dihydrideTNT derived hydroxylamines condensation
   2 Hydroxylamino 4 6 dinitrotoluene + 2 4 6 trinitrotoluene Meisenheimer dihydride complex -> N 2 methyl 3 5 dinitrophenyl 4 methyl 3 5 dinitroaniline + H2O + Nitrite  (cytosol)
   Genes: none (spontaneous)

7. N  2 methyl 3 5 dinitrophenyl  4 methyl 3 5 dinitroaniline extrusion pump
   N 2 methyl 3 5 dinitrophenyl 4 methyl 3 5 dinitroaniline [cytosol] + H+ [periplasm] -> N 2 methyl 3 5 dinitrophenyl 4 methyl 3 5 dinitroaniline [extracellular space] + H+ [cytosol]

8. TNT nitroreductase 2 Hydroxylamino 4 6 dinitrotoluene
   H+ + 2 NADH + 2 4 6 Trinitrotoluene -> 2 Hydroxylamino 4 6 dinitrotoluene + H2O + 2 NAD+  (cytosol)
   Genes: k141_129_8

9. TNT nitroreductase Meisenheimer monohydride complex forming
   H+ + NADPH + 2 2 4 6 Trinitrotoluene -> NADP+ + 2 2 4 6 Trinitrotoluene Meisenheimer monohydride complex  (cytosol)
   Genes: k141_129_8

10. TNT nitroreductase Meisenheimer dihydride complex forming
   H+ + NADPH + 2 2 4 6 Trinitrotoluene Meisenheimer monohydride complex -> NADP+ + 2 2 4 6 trinitrotoluene Meisenheimer dihydride complex  (cytosol)
   Genes: k141_129_8

Genes: k141_129_8, k141_180_59, k141_108_3

Subsystem: Xenobiotic tolerance